One subsystem of Empty model structure (CompBtBs/DenoisingFBA), a genome-scale metabolic model of Homo sapiens: 17 reactions and 17 genes.
The model file names no subsystems; reactions are grouped by the subsystem or pathway that their identifiers have in BiGG, VMH, KEGG or MetaCyc, so a group may be only a fragment of its pathway.

reaction | equation | compartment | EC | gene rule | PMID
APRT | adeninec + PRPPc => AMPc + Ppic | cytosol | 2.4.2.7, 2.4.2.8 | APRT | -
cAK | AMPc + ATPc <=> 2 ADPc | cytosol | 2.7.4.3 | AK2 or AK1 or AK7 or AK5 | -
GUK1 | ATPc + GMPc <=> ADPc + GDPc | cytosol | 2.7.4.8 | GUK1 | -
CMPK1 | ATPc + UMPc <=> ADPc + UDPc | cytosol | 2.7.4.14, 2.7.4.22, 2.7.4.4 | CMPK1 | -
CMPK2 | ADPc + dUDPc <=> ATPc + dUMPc | cytosol | 2.7.4.13, 2.7.4.4, 2.7.4.9 | DTYMK | -
NME1 | ATPc + UDPc <=> ADPc + UTPc | cytosol | 2.7.4.6 | NME3 or NME7 or NME6 or (NME1 and NME2) | -
NME2 | ADPc + CTPc <=> ATPc + CDPc | cytosol | 2.7.4.6 | NME3 or NME7 or NME6 or (NME1 and NME2) | -
CMPK3 | ADPc + CDPc <=> ATPc + CMPc | cytosol | 2.7.4.14, 2.7.4.25 | CMPK1 | -
ADK | adenosinec + ATPc => ADPc + AMPc + Hc | cytosol | 2.7.1.20, 2.7.1.74 | ADK | -
dGTPsynth | ATPc + dGDPc <=> ADPc + dGTPc | cytosol | 2.7.4.6 | NME3 or NME7 or NME6 or (NME1 and NME2) | -
dATPsynth | ATPc + dADPc <=> ADPc + dATPc | cytosol | 2.7.4.6 | NME3 or NME7 or NME6 or (NME1 and NME2) | -
dCTPsynth | ATPc + dCDPc <=> ADPc + dCTPc | cytosol | 2.7.4.6 | NME3 or NME7 or NME6 or (NME1 and NME2) | -
dTDPsynth | ATPc + dTMPc <=> ADPc + dTDPc | cytosol | 2.7.4.12, 2.7.4.13, 2.7.4.9 | - | -
dTTPsynth | ATPc + dTDPc <=> ADPc + dTTPc | cytosol | 2.7.4.6 | NME3 or NME7 or NME6 or (NME1 and NME2) | -
GTPsynth | ATPc + GDPc => ADPc + GTPc | cytosol | 2.7.4.6 | NME3 or NME7 or NME6 or (NME1 and NME2) | -
Thymidine kinase (ATP:thymidine) | Thymidine + ATPc => dTMPc + ADPc + Hc | cytosol | 2.7.1.145, 2.7.1.21 | TK2 or TK1 | -
TYMS | dUMPc + 5_10methyleneTHFc <=> dihydrofolatec + dTMPc | cytosol | 2.1.1.45 | TYMS | -

Genes: GUK1, AK2, AK1, AK7, AK5, CMPK1, TYMS, DTYMK, NME3, NME7, NME6, NME1, NME2, APRT, ADK, TK2, TK1

Subsystem: Nucleotide Salvage Pathway